Cardiolipin Biosynthesis CL(i-12:0/i-12:0/i-21:0/a-17:0)[rac] (SMP0376589)

Organism: Homo sapiens
Category: Metabolite Pathway / Metabolic

Description
Cardiolipin (CL) is an important component of the inner mitochondrial membrane where it constitutes about 20% of the total lipid composition. It is essential for the optimal function of numerous enzymes that are involved in mitochondrial energy metabolism (Wikipedia). Cardiolipin biosynthesis occurs mainly in the mitochondria, but there also exists an alternative synthesis route for CDP-diacylglycerol that takes place in the endoplasmic reticulum. This second route may supplement this pathway. All membrane-localized enzymes are coloured dark green in the image. First, dihydroxyacetone phosphate (or glycerone phosphate) from glycolysis is used by the cytosolic enzyme glycerol-3-phosphate dehydrogenase [NAD(+)] to synthesize sn-glycerol 3-phosphate. Second, the mitochondrial outer membrane enzyme glycerol-3-phosphate acyltransferase esterifies an acyl-group to the sn-1 position of sn-glycerol 3-phosphate to form 1-acyl-sn-glycerol 3-phosphate (lysophosphatidic acid or LPA). Third, the enzyme 1-acyl-sn-glycerol-3-phosphate acyltransferase converts LPA into phosphatidic acid (PA or 1,2-diacyl-sn-glycerol 3-phosphate) by esterifying an acyl-group to the sn-2 position of the glycerol backbone. PA is then transferred to the inner mitochondrial membrane to continue cardiolipin synthesis. Fourth, magnesium-dependent phosphatidate cytidylyltransferase catalyzes the conversion of PA into CDP-diacylglycerol. Fifth, CDP-diacylglycerol--glycerol-3-phosphate 3-phosphatidyltransferase synthesizes phosphatidylglycerophosphate (PGP). Sixth, phosphatidylglycerophosphatase and protein-tyrosine phosphatase dephosphorylates PGP to form phosphatidylglycerol (PG). Last, cardiolipin synthase catalyzes the synthesis of cardiolipin by transferring a phosphatidyl group from a second CDP-diacylglycerol to PG. It requires a divalent metal cation cofactor.

Proteins
Glycerol-3-phosphate dehydrogenase [NAD(+)], cytoplasmic (GPD1, P21695); 1-Acyl-sn-glycerol-3-phosphate acyltransferase epsilon (AGPAT5, Q9NUQ2); Phosphatidate cytidylyltransferase 2 (CDS2, O95674); CDP-diacylglycerol--glycerol-3-phosphate 3-phosphatidyltransferase, mitochondrial (PGS1, Q32NB8); Phosphatidylglycerophosphatase and protein-tyrosine phosphatase 1 (PTPMT1, Q8WUK0); Cardiolipin synthase (CRLS1, Q9UJA2); Glycerol-3-phosphate acyltransferase

Genes in the diagram
GPAM

Metabolites
CDP-DG(i-12:0/i-12:0); CDP-DG(i-21:0/a-17:0); Coenzyme A; Cytidine monophosphate; Cytidine triphosphate; Dihydroxyacetone phosphate; Glycerol 3-phosphate; Hydrogen Ion; Isododecanoyl-CoA; LysoPA(i-12:0/0:0); NAD; NADH; PA(i-12:0/i-12:0); PG(16:0/16:0); PGP(i-12:0/i-12:0); Phosphate; Pyrophosphate; Water

Reactions among these elements
1. Dihydroxyacetone phosphate + NADH => Glycerol 3-phosphate + NAD; catalysed by Glycerol-3-phosphate dehydrogenase [NAD(+)], cytoplasmic (GPD1)
2. Isododecanoyl-CoA + Glycerol 3-phosphate => Coenzyme A + LysoPA(i-12:0/0:0); catalysed by Glycerol-3-phosphate acyltransferase (GPAM)
3. LysoPA(i-12:0/0:0) + Isododecanoyl-CoA => PA(i-12:0/i-12:0) + Coenzyme A; catalysed by 1-Acyl-sn-glycerol-3-phosphate acyltransferase epsilon (AGPAT5)
4. Cytidine triphosphate + PA(i-12:0/i-12:0) => Pyrophosphate + CDP-DG(i-12:0/i-12:0); catalysed by Phosphatidate cytidylyltransferase 2 (CDS2)
5. CDP-DG(i-12:0/i-12:0) + Glycerol 3-phosphate => PGP(i-12:0/i-12:0) + Cytidine monophosphate; catalysed by CDP-diacylglycerol--glycerol-3-phosphate 3-phosphatidyltransferase, mitochondrial (PGS1)

References
PMID 16678169, PMID 21173190, PMID 22409430, PMID 18238778, PMID 16460752, PMID 24549054, PMID 7772607, PMID 14702039, PMID 17974005